AGORA 1.03 Prevotella pallens ATCC 700821: Exchange/demand reaction
Organism: Prevotella pallens ATCC 700821
104 reactions and 109 genes.

reaction | equation | compartment | EC | gene rule | PMID
DM_atp_c_: Demand for ATP, Cytosolic | ATP + H2O -> ADP + H+ + phosphate | cytosol | - | g.28900.CDS.316 | -
dreplication: DNA replication | -> DNA replication | cytosol | - | unknown gene and g.28900.CDS.773 and g.28900.CDS.1280 and (g.28900.CDS.412 or g.28900.CDS.2110) and g.28900.CDS.2238 and g.28900.CDS.170 and (g.28900.CDS.729 or g.28900.CDS.1132) and g.28900.CDS.2156 and g.28900.CDS.1726 and unknown gene and g.28900.CDS.1261 and g.28900.CDS.839 and g.28900.CDS.2307 and g.28900.CDS.236 and g.28900.CDS.1362 and g.28900.CDS.1342 and unknown genes and g.28900.CDS.1789 and (g.28900.CDS.690 or g.28900.CDS.1382 or g.28900.CDS.1960 or g.28900.CDS.337 or g.28900.CDS.1498 or g.28900.CDS.1863) and unknown gene | -
pbiosynthesis: Protein biosynthesis | -> Protein biosynthesis | cytosol | - | g.28900.CDS.1579 and g.28900.CDS.1040 and g.28900.CDS.1185 and g.28900.CDS.1774 and g.28900.CDS.422 and g.28900.CDS.1737 and g.28900.CDS.1810 and g.28900.CDS.1910 and g.28900.CDS.1205 and g.28900.CDS.1785 and g.28900.CDS.1208 and g.28900.CDS.1727 and g.28900.CDS.1312 and g.28900.CDS.92 and g.28900.CDS.2071 and g.28900.CDS.217 and g.28900.CDS.194 and g.28900.CDS.1064 and g.28900.CDS.1018 and g.28900.CDS.1313 and g.28900.CDS.1355 and g.28900.CDS.1531 and (g.28900.CDS.929 or g.28900.CDS.1391) and g.28900.CDS.2029 and g.28900.CDS.1629 and g.28900.CDS.1457 and g.28900.CDS.1812 and g.28900.CDS.1760 and unknown gene and g.28900.CDS.1150 and g.28900.CDS.1865 and g.28900.CDS.1947 and g.28900.CDS.947 and g.28900.CDS.1246 and g.28900.CDS.2398 and g.28900.CDS.1069 and g.28900.CDS.1429 and g.28900.CDS.1604 and g.28900.CDS.1092 and g.28900.CDS.112 and g.28900.CDS.2078 and g.28900.CDS.1802 and g.28900.CDS.704 and unknown gene and g.28900.CDS.955 and g.28900.CDS.972 and g.28900.CDS.1307 and g.28900.CDS.2543 and g.28900.CDS.351 and g.28900.CDS.1612 and g.28900.CDS.2131 and g.28900.CDS.94 and g.28900.CDS.1330 and g.28900.CDS.1006 and g.28900.CDS.493 and g.28900.CDS.1667 and g.28900.CDS.1356 and g.28900.CDS.1140 and g.28900.CDS.1553 and g.28900.CDS.1487 and g.28900.CDS.796 and g.28900.CDS.1517 and g.28900.CDS.1273 and unknown gene and g.28900.CDS.984 and g.28900.CDS.1792 and g.28900.CDS.1062 and g.28900.CDS.2475 and g.28900.CDS.1603 and g.28900.CDS.1201 and g.28900.CDS.2231 and g.28900.CDS.1644 and unknown gene and g.28900.CDS.1920 and g.28900.CDS.1373 and unknown gene and g.28900.CDS.1582 | -
rtranscription: RNA transcription | -> RNA transcription | cytosol | - | unknown gene and g.28900.CDS.1873 and unknown gene and g.28900.CDS.724 and g.28900.CDS.338 and (g.28900.CDS.18 or g.28900.CDS.1861 or g.28900.CDS.2643) and g.28900.CDS.1526 and g.28900.CDS.1228 and g.28900.CDS.1723 and g.28900.CDS.1277 and unknown gene and g.28900.CDS.667 and g.28900.CDS.502 | -
Boundary reactions, cytosol, leaves the system: 5-deoxyribose; 5-Methylthio-D-ribose; L-homocysteine.
Boundary reactions, cytosol, both ways: 4,5-dihydroxy-2,3-pentanedione; Produced biomass.
Boundary reactions, extracellular space, both ways: meso-2,6-Diaminoheptanedioate; 2-Demethylmenaquinone 8; 4-Aminobenzoate; acetate; acetaldehyde; Adenine; Adenosine; Adenosylcobalamin; L-alanine; AMP; L-argininium(1+); L-asparagine; L-aspartate(1-); calcium(2+); Cob(I)alamin; Cob(II)alamin; Cadmium; L-cysteinylglycine; Chloride; carbon dioxide; Co2+; chromate; cytosine; Cu2+; Cytidine; 2-deoxyadenosine; Deoxycytidine; Deoxyguanosine; Deoxyinosine; Deoxyuridine; Fe2+; Fe3+; Formate; Fumarate; glycolaldehyde; D-glucose; L-glutamine; Glycine; Glycerol; Guanosine; Oxidized glutathione; Guanine; proton; Water; Hg2+; L-histidine; Hypoxanthine; L-isoleucine; Indole; Inosine; Isocaproate; Isovalerate, 3-Methylbutanoate; potassium; (S)-lactate; L-leucine; L-lysinium(1+); (S)-malate(2-); Maltose; L-methionine; magnesium; Mn2+; Menaquinone 8; Sodium; Nicotinate; Ammonium; O2; octadecanoate (n-C18:0); octadecenoate (n-C18:1); Lead; L-phenylalanine; Protoheme; hydrogenphosphate; (R)-Pantothenate; propionate; L-proline; Putrescine; Pyridoxamine; Pyridoxal; Pyridoxine; Ubiquinone-8; L-serine; Siroheme; sulfate; Spermidine; Succinate; Thiamin; L-threonine; Thymidine; L-tryptophan; tetradecanoate (n-C14:0); L-tyrosine; uracil; Uridine; L-valine; Zinc.